iCW773_cbb (kaistsystemsbiology/MEResource): Tyrosine, Tryptophan, and Phenylalanine Metabolism
Organism: an organism or community that the file does not name
19 reactions and 21 genes.
The model file names no subsystems; reactions are grouped by the subsystem or pathway that their identifiers have in BiGG, VMH, KEGG or MetaCyc, so a group may be only a fragment of its pathway.

1. 3-deoxy-D-arabino-heptulosonate 7-phosphate synthetase, EC 2.5.1.54
   D-Erythrose 4-phosphate + H2O + Phosphoenolpyruvate → 2-Dehydro-3-deoxy-D-arabino-heptonate 7-phosphate + Phosphate  (cytoplasm)
   Genes: cg1129 and cg2391

2. 3-dehydroquinate synthase, EC 4.2.3.4
   2-Dehydro-3-deoxy-D-arabino-heptonate 7-phosphate → 3-Dehydroquinate + Phosphate  (cytoplasm)
   Genes: cg1827

3. 3-dehydroquinate dehydratase, irreversible, EC 4.2.1.10
   3-Dehydroquinate → 3-Dehydroshikimate + H2O  (cytoplasm)
   Genes: cg0503

4. shikimate dehydrogenase, EC 1.1.1.25, 1.1.1.282
   3-Dehydroshikimate + H+ + NADPH ⇌ NADP+ + Shikimate  (cytoplasm)
   Genes: cg0504 and cg1283 and cg1835

5. shikimate kinase, EC 2.7.1.71
   ATP + Shikimate → ADP + H+ + Shikimate 5-phosphate  (cytoplasm)
   Genes: cg1828

6. 3-phosphoshikimate 1-carboxyvinyltransferase, EC 2.5.1.19
   Phosphoenolpyruvate + Shikimate 5-phosphate ⇌ 5-O-(1-Carboxyvinyl)-3-phosphoshikimate + Phosphate  (cytoplasm)
   Genes: cg0873

7. chorismate synthase, EC 4.2.3.5
   5-O-(1-Carboxyvinyl)-3-phosphoshikimate → chorismate + Phosphate  (cytoplasm)
   Genes: cg1829

8. chorismate mutase, EC 5.4.99.5
   chorismate → Prephenate  (cytoplasm)
   Genes: cg0975

9. prephenate dehydratase, EC 4.2.1.51, 4.2.1.91
   H+ + Prephenate → CO2 + H2O + Phenylpyruvate  (cytoplasm)
   Genes: cg3207

10. phenylalanine transaminase, EC 2.6.1.1, 2.6.1.5, 2.6.1.57
   L-Glutamate + Phenylpyruvate ⇌ 2-Oxoglutarate + L-Phenylalanine  (cytoplasm)
   Genes: cg0267 or cg2304

11. tyrosine transaminase, EC 2.6.1.1, 2.6.1.5, 2.6.1.57
   3-(4-Hydroxyphenyl)pyruvate + L-Glutamate ⇌ 2-Oxoglutarate + L-Tyrosine  (cytoplasm)
   Genes: cg0267 or cg2304

12. prephenate dehydrogenase, EC 1.3.1.12
   NAD+ + Prephenate → 3-(4-Hydroxyphenyl)pyruvate + CO2 + NADH  (cytoplasm)
   Genes: cg0279

13. anthranilate synthase, EC 4.1.3.27
   chorismate + L-Glutamine → Anthranilate + L-Glutamate + H+ + Pyruvate  (cytoplasm)
   Genes: cg3359 and cg3360

14. anthranilate phosphoribosyltransferase, EC 2.4.2.18
   Anthranilate + 5-Phospho-alpha-D-ribose 1-diphosphate → Diphosphate + N-(5-Phospho-D-ribosyl)anthranilate  (cytoplasm)
   Genes: cg3361

15. phosphoribosylanthranilate isomerase (irreversible), EC 5.3.1.24
   N-(5-Phospho-D-ribosyl)anthranilate → 1-(2-Carboxyphenylamino)-1-deoxy-D-ribulose 5-phosphate  (cytoplasm)
   Genes: cg3362

16. indole-3-glycerol-phosphate synthase, EC 4.1.1.48
   1-(2-Carboxyphenylamino)-1-deoxy-D-ribulose 5-phosphate + H+ → C'-(3-Indolyl)-glycerol 3-phosphate + CO2 + H2O  (cytoplasm)
   Genes: cg3362

17. tryptophan synthase (indoleglycerol phosphate), EC 4.2.1.20
   C'-(3-Indolyl)-glycerol 3-phosphate + L-Serine → Glyceraldehyde 3-phosphate + H2O + L-Tryptophan  (cytoplasm)
   Genes: cg3363 and cg3364

18. tryptophan synthase (indoleglycerol phosphate), EC 4.1.2.8, 4.2.1.20
   C'-(3-Indolyl)-glycerol 3-phosphate → Glyceraldehyde 3-phosphate + Indole  (cytoplasm)
   Genes: cg3363 and cg3364

19. tryptophan synthase (indole), EC 4.2.1.122, 4.2.1.20
   Indole + L-Serine → H2O + L-Tryptophan  (cytoplasm)
   Genes: cg3363 and cg3364